Lactobacillus crispatus strain UMNLC12 (Tjmoutinho/Lactobacillus), a genome-scale metabolic model of Lactobacillus crispatus: subsystems with one or two reactions
The model file names no subsystems; reactions are grouped by the subsystem or pathway that their identifiers have in BiGG, VMH, KEGG or MetaCyc, so a group may be only a fragment of its pathway.

- H2O + NAD + trans-2-Methyl-5-isopropylhexa-2,5-dienal ⇌ NADH + 2 H+ + trans-2-Methyl-5-isopropylhexa-2,5-dienoic acid in the cytosol. trans-2-Methyl-5-isopropylhexa-2,5-dienal dehydrogenase (EC 1.2.1.-), encoded by 47770__SBML_DOTNSBML_DOT__peg_._1316.
- H2O + NAD + cis-2-Methyl-5-isopropylhexa-2,5-dienal ⇌ NADH + 2 H+ + cis-2-Methyl-5-isopropylhexa-2,5-dienoic acid in the cytosol. cis-2-Methyl-5-isopropylhexa-2,5-dienal dehydrogenase (EC 1.2.1.-), encoded by 47770__SBML_DOTNSBML_DOT__peg_._1316.
Subsystem: Limonene and pinene degradation

- S-Ribosylhomocysteine → Homocysteine + 4-5-dihydroxy-2-3-pentanedione in the cytosol. S-ribosylhomocysteine lyase (EC 4.4.1.21), encoded by 47770__SBML_DOTNSBML_DOT__peg_._906.
Subsystem: S-adenosyl-L-methionine cycle I

- ATP + D-fructose-6-phosphate ⇌ ADP + H+ + D-fructose-1,6-bisphosphate in the cytosol. ATP:D-fructose-6-phosphate 1-phosphotransferase (EC 2.7.1.11), encoded by 47770__SBML_DOTNSBML_DOT__peg_._1719 or (47770__SBML_DOTNSBML_DOT__peg_._1249 or 47770__SBML_DOTNSBML_DOT__peg_._1250).
- D-fructose-1,6-bisphosphate ⇌ Glycerone-phosphate + Glyceraldehyde3-phosphate in the cytosol. D-fructose-1,6-bisphosphate D-glyceraldehyde-3-phosphate-lyase (glycerone-phosphate-forming) (EC 4.1.2.13), encoded by 47770__SBML_DOTNSBML_DOT__peg_._2113.
Subsystem: Methane metabolism

- ATP + CoA + Citrate ⇌ ADP + Phosphate + Acetyl-CoA + Oxaloacetate in the cytosol. acetyl-CoA:oxaloacetate C-acetyltransferase [(pro-S)-carboxymethyl-forming, ADP-phosphorylating] (EC 2.3.3.8), encoded by 47770__SBML_DOTNSBML_DOT__peg_._1619.
- L-Malate ⇌ H2O + Fumarate in the cytosol. (S)-malate hydro-lyase (fumarate-forming) (EC 4.2.1.2), encoded by 47770__SBML_DOTNSBML_DOT__peg_._1385.
Subsystem: Citrate cycle (TCA cycle)

- H2O + PPi → 2 Phosphate + H+ in the cytosol. diphosphate phosphohydrolase (EC 3.6.1.1), encoded by 47770__SBML_DOTNSBML_DOT__peg_._1782.
Subsystem: (aminomethyl)phosphonate degradation

- H2O + N-Acetyl-beta-alanine ⇌ Acetate + beta-Alanine in the cytosol. N-Acetyl-beta-alanine amidohydrolase (EC 3.5.1.21), encoded by 47770__SBML_DOTNSBML_DOT__peg_._1157.
Subsystem: beta-Alanine metabolism

- CTP + Ciliatine ⇌ PPi + H+ + CMPciliatine in the cytosol. CTP:ethanolamine-phosphate cytidylyltransferase (EC 2.7.7.14), encoded by 47770__SBML_DOTNSBML_DOT__peg_._1641.
Subsystem: Phosphonate and phosphinate metabolism

- ATP + Acetate ⇌ ADP + Acetylphosphate in the cytosol. ATP:acetate phosphotransferase (EC 2.7.2.1, 2.7.2.15), encoded by 47770__SBML_DOTNSBML_DOT__peg_._30 or 47770__SBML_DOTNSBML_DOT__peg_._821 or 47770__SBML_DOTNSBML_DOT__peg_._988.
- Phosphate + Acetyl-CoA ⇌ CoA + Acetylphosphate in the cytosol. acetyl-CoA:phosphate acetyltransferase (EC 2.3.1.8), encoded by 47770__SBML_DOTNSBML_DOT__peg_._788.
Subsystem: Taurine and hypotaurine metabolism

- H2O + NAD + beta-Alanopine ⇌ NADH + Pyruvate + H+ + beta-Alanine in the cytosol. N-(D-1-carboxyethyl)-beta-alanine:NAD+ oxidoreductase (beta-alanine-forming) (EC 1.5.1.26), encoded by 47770__SBML_DOTNSBML_DOT__peg_._1379.
Subsystem: pyruvate fermentation to opines

- NAD + CoA + Acetaldehyde ⇌ NADH + Acetyl-CoA + H+ in the cytosol. acetaldehyde:NAD+ oxidoreductase (CoA-acetylating) (EC 1.2.1.10), encoded by 47770__SBML_DOTNSBML_DOT__peg_._1167.
- L-Phenylalanine + H+ → CO2 + Phenethylamine in the cytosol. L-phenylalanine carboxy-lyase (phenylethylamine-forming) (EC 4.1.1.28, 4.1.1.53), encoded by 47770__SBML_DOTNSBML_DOT__peg_._1240.
Subsystem: Phenylalanine metabolism

- 2 Acetyl-CoA ⇌ CoA + Acetoacetyl-CoA in the cytosol. Acetyl-CoA:acetyl-CoA C-acetyltransferase (EC 2.3.1.9), encoded by 47770__SBML_DOTNSBML_DOT__peg_._1970 or 47770__SBML_DOTNSBML_DOT__peg_._1970.
- NAD + 1-Alcohol ⇌ NADH + H+ + RCHO in the cytosol. primary_alcohol:NAD+ oxidoreductase (EC 1.1.1.1, 1.1.1.71), encoded by 47770__SBML_DOTNSBML_DOT__peg_._1167.
Subsystem: Fatty Acid Degradation

- H2O + 2 H+ + Citrulline ⇌ CO2 + NH3 + Ornithine in the cytosol. L-Citrulline N5-carbamoyldihydrolase (EC 3.5.1.20), encoded by 47770__SBML_DOTNSBML_DOT__peg_._1459.
Subsystem: L-proline biosynthesis II (from arginine)

- UDP-N-acetyl-D-mannosamine + Undecaprenyl diphospho N-acetyl-glucosamine ⇌ UDP + N-Acetyl-beta-D-mannosaminyl-1,4-N-acetyl-D- glucosaminyldiphosphoundecaprenol in the cytosol. UDP-N-acetyl-D-mannosamine:N-acetyl-beta-D-glucosaminyldiphosphoundecaprenol beta-1,4-N-acetylmannosaminyltransferase (EC 2.4.1.187), encoded by 47770__SBML_DOTNSBML_DOT__peg_._1861.
Subsystem: poly(ribitol phosphate) wall teichoic acid biosynthesis I (B. subtilis)

- S-Adenosyl-L-methionine + Cycloartenol ⇌ S-Adenosyl-homocysteine + H+ + 24-Methylenecycloartanol in the cytosol. rxn07312 (EC 2.1.1.41), encoded by 47770__SBML_DOTNSBML_DOT__peg_._1378.
- S-Adenosyl-L-methionine + Zymosterol ⇌ S-Adenosyl-homocysteine + H+ + Fecosterol in the cytosol. S-Adenosyl-L-methionine:zymosterol C-methyltransferase (EC 2.1.1.41), encoded by 47770__SBML_DOTNSBML_DOT__peg_._1378.
Subsystem: Steroid biosynthesis

- 2 Sucrose ⇌ D-Glucose + 1F-beta-D-Fructosylsucrose in the cytosol. sucrose:sucrose 1'-beta-D-fructosyltransferase (EC 2.4.1.99), encoded by 47770__SBML_DOTNSBML_DOT__peg_._1863.
Subsystem: fructan biosynthesis

- Glycerol [cytosol] ⇌ Glycerol [extracellular]. glycerol transport in/out via diffusion reversible, encoded by 47770__SBML_DOTNSBML_DOT__peg_._1488 or 47770__SBML_DOTNSBML_DOT__peg_._1670 or 47770__SBML_DOTNSBML_DOT__peg_._2089.
Subsystem: glycerol degradation I

- ATP + Dephospho-CoA ⇌ Adenine + 2'-(5''-triphosphoribosyl)-3'-dephospho-CoA in the cytosol. ATP:3'-dephospho-CoA 5-triphosphoribosyltransferase (EC 2.4.2.52, 2.7.8.25), encoded by 47770__SBML_DOTNSBML_DOT__peg_._838.
Subsystem: citrate lyase activation

- L-Arginine + Glyceraldehyde3-phosphate ⇌ Phosphate + H+ + L-N2-(2-Carboxyethyl)arginine in the cytosol. rxn03762 (EC 2.5.1.66), encoded by 47770__SBML_DOTNSBML_DOT__peg_._1998.
Subsystem: Clavulanic acid biosynthesis

- Sedoheptulose 1,7-bisphosphate ⇌ Glycerone-phosphate + D-Erythrose4-phosphate in the cytosol. Sedoheptulose 1,7-bisphosphate D-glyceraldehyde-3-phosphate-lyase (EC 4.1.2.-, 4.1.2.13), encoded by 47770__SBML_DOTNSBML_DOT__peg_._2113.
- Phosphate + D-fructose-6-phosphate → H2O + Acetylphosphate + D-Erythrose4-phosphate in the cytosol. D-fructose-6-phosphate D-erythrose-4-phosphate-lyase (adding phosphate; acetyl-phosphate-forming) (EC 4.1.2.22), encoded by 47770__SBML_DOTNSBML_DOT__peg_._1944.
Subsystem: Carbon fixation in photosynthetic organisms

- H2O + Acetyl-CoA + Acetoacetyl-CoA → CoA + H+ + HMG-CoA in the cytosol. acetyl-CoA:acetoacetyl-CoA C-acetyltransferase (thioester-hydrolysing, carboxymethyl-forming) (EC 2.3.3.10, 4.1.3.5), encoded by 47770__SBML_DOTNSBML_DOT__peg_._1972.
Subsystem: Synthesis and degradation of ketone bodies

- CMP + 2 H+ + Plasmenylethanolamine ⇌ CDPethanolamine + 1-Alkenyl-2-acylglycerol in the cytosol. rxn07261 (EC 2.7.8.1), encoded by 47770__SBML_DOTNSBML_DOT__peg_._224.
- CDPethanolamine + 1-Alkyl-2-acylglycerol ⇌ CMP + 2 H+ + 1-Alkyl-2-acylglycerophosphoethanolamine in the cytosol. CDPethanolamine:1-alkyl-2-acylglycerol ethanolaminephosphotransferase (EC 2.7.8.1), encoded by 47770__SBML_DOTNSBML_DOT__peg_._224.
Subsystem: Ether lipid metabolism

- UDP-galactose + Undecaprenylphosphate ⇌ UMP + alpha-D-Galactosyl-diphosphoundecaprenol in the cytosol. UDP galactose:undecaprenyl-phosphate galactose phosphotransferase (EC 2.7.8.6), encoded by 47770__SBML_DOTNSBML_DOT__peg_._869.
Subsystem: succinoglycan biosynthesis

- H2O + NAD + 1-Hydroxy-2-naphthaldehyde ⇌ NADH + 2 H+ + 1-Hydroxy-2-naphthoate in the cytosol. rxn03921 (EC 1.2.1.-), encoded by 47770__SBML_DOTNSBML_DOT__peg_._1316.
- H2O + NAD + o-Formylbenzoic acid ⇌ NADH + 2 H+ + Phthalate in the cytosol. 2-formylbenzoate:NAD+ oxidoreductase (EC 1.2.1.78), encoded by 47770__SBML_DOTNSBML_DOT__peg_._1316.
Subsystem: Polycyclic aromatic hydrocarbon degradation

- 2-Oxo-6-aminocaproate → H2O + H+ + delta1-Piperideine-2-carboxylate in the cytosol. 6-Amino-2-oxohexanoate cyclation, no gene assigned.
Subsystem: Lysine degradation

- H+ + Prephenate → H2O + CO2 + Phenylpyruvate in the cytosol. prephenate hydro-lyase (decarboxylating; phenylpyruvate-forming) (EC 4.2.1.51, 4.2.1.91), encoded by 47770__SBML_DOTNSBML_DOT__peg_._1669.
- H+ + Pretyrosine → H2O + CO2 + L-Phenylalanine in the cytosol. L-arogenate hydro-lyase (decarboxylating; L-phenylalanine-forming) (EC 4.2.1.51, 4.2.1.91), encoded by 47770__SBML_DOTNSBML_DOT__peg_._1669.
Subsystem: Phenylalanine, tyrosine and tryptophan biosynthesis

- S-Adenosyl-L-methionine + Apigenin ⇌ S-Adenosyl-homocysteine + H+ + Acacetin in the cytosol. S-Adenosyl-L-methionine:5,7,4'-trihydroxyflavone 4'-O-methyltransferase (EC 2.1.1.75), encoded by 47770__SBML_DOTNSBML_DOT__peg_._138.
Subsystem: Flavone and flavonol biosynthesis

- ACTN ⇌ (S)-Acetoin in the cytosol. (R)-Acetoin racemase (EC 5.1.2.4), encoded by 47770__SBML_DOTNSBML_DOT__peg_._328 or 47770__SBML_DOTNSBML_DOT__peg_._92.
Subsystem: Butanoate metabolism

- ATP + Streptomycin ⇌ ADP + Streptomycin 6-phosphate in the cytosol. ATP:streptomycin 6-phosphotransferase (EC 2.7.1.72), encoded by 47770__SBML_DOTNSBML_DOT__peg_._1249 or 47770__SBML_DOTNSBML_DOT__peg_._1250.
- NADP + dTDP-rhamnose ⇌ NADPH + H+ + dTDP-4-oxo-L-rhamnose in the cytosol. dTDP-6-deoxy-L-mannose:NADP+ 4-oxidoreductase (EC 1.1.1.133), encoded by 47770__SBML_DOTNSBML_DOT__peg_._334 or 47770__SBML_DOTNSBML_DOT__peg_._334.
Subsystem: Streptomycin biosynthesis

- Isopentenyldiphosphate + Farnesyldiphosphate → PPi + H+ + trans,trans,cis-Geranylgeranyl diphosphate in the cytosol. Farnesyl diphosphate:Isopentenyl diphosphate farnesyl cistransferase (EC 2.5.1.-), encoded by 47770__SBML_DOTNSBML_DOT__peg_._145.
Subsystem: rubber biosynthesis

- H2O + NADP + Nitrite ⇌ NADPH + H+ + Nitrate in the cytosol. nitrite:NADP+ oxidoreductase (EC 1.7.1.2, 1.7.1.3), encoded by 47770__SBML_DOTNSBML_DOT__peg_._1183.
Subsystem: Nitrogen metabolism

- DMAPP + Leachianone G ⇌ PPi + H+ + Sophoraflavanone G in the cytosol. dimethylallyl-diphosphate:leachianone-G 2''-dimethylallyltransferase (EC 2.5.1.71), encoded by 47770__SBML_DOTNSBML_DOT__peg_._294.
Subsystem: sophoraflavanone G biosynthesis

- Phosphoenolpyruvate + Glycerone ⇌ Pyruvate + Glycerone-phosphate in the cytosol. Phosphoenolpyruvate:glycerone phosphotransferase (EC 2.7.1.121), encoded by 47770__SBML_DOTNSBML_DOT__peg_._1489 or 47770__SBML_DOTNSBML_DOT__peg_._1489 or 47770__SBML_DOTNSBML_DOT__peg_._1490 or 47770__SBML_DOTNSBML_DOT__peg_._1491.
Subsystem: glycerol degradation V

- NAD + 6-Phospho-D-gluconate ⇌ NADH + CO2 + D-Ribulose5-phosphate in the cytosol. rxn11040 (EC 1.1.1.343, 1.1.1.44), encoded by 47770__SBML_DOTNSBML_DOT__peg_._410.
Subsystem: heterolactic fermentation

- ADP [cytosol] + Phosphate [cytosol] + 4 H+ [extracellular] ⇌ H2O [cytosol] + ATP [cytosol] + 3 H+ [cytosol]. F(1)-ATPase (EC 3.6.3.14, 7.1.2.2), encoded by 47770__SBML_DOTNSBML_DOT__peg_._842 and 47770__SBML_DOTNSBML_DOT__peg_._843 and 47770__SBML_DOTNSBML_DOT__peg_._844 and 47770__SBML_DOTNSBML_DOT__peg_._845 and 47770__SBML_DOTNSBML_DOT__peg_._846.
Subsystem: ATP biosynthesis

- L-Alanine ⇌ D-Alanine in the cytosol. alanine racemase (EC 5.1.1.1), encoded by 47770__SBML_DOTNSBML_DOT__peg_._672 or 47770__SBML_DOTNSBML_DOT__peg_._931.
- ATP + 2 D-Alanine → ADP + Phosphate + H+ + Ala-Ala in the cytosol. D-AlanineD-Alanine ligase (ADP-forming) (EC 6.3.2.4), no gene assigned.
Subsystem: D-Alanine metabolism

- CTP + KDO → PPi + H+ + CMP-KDO in the cytosol. CTP:3-deoxy-D-manno-octulosonate cytidylyltransferase (EC 2.7.7.38), encoded by 47770__SBML_DOTNSBML_DOT__peg_._146.
Subsystem: Lipopolysaccharide biosynthesis

- D-Lactate + Ubiquinone-8 → Pyruvate + Ubiquinol-8 in the cytosol. D-lactate dehydrogenase (EC 1.1.-.-, 1.1.2.4, 1.1.5.-), encoded by 47770__SBML_DOTNSBML_DOT__peg_._504.
Subsystem: superpathway of methylglyoxal degradation

- NADH + H+ + Ubiquinone-8 → NAD + Ubiquinol-8 in the cytosol. dihydronicotinamide adenine dinucleotide-coenzyme Q reductase (EC 1.6.5.2, 1.6.5.3, 1.6.5.9), encoded by 47770__SBML_DOTNSBML_DOT__peg_._2125.
Subsystem: aerobic respiration I (cytochrome c)

- H2O + 2'-Hydroxybiphenyl-2-sulfinate ⇌ Sulfite + 2-Biphenylol in the cytosol. 2'-hydroxybiphenyl-2-sulfinate sulfohydrolase (EC 3.13.1.3), encoded by 47770__SBML_DOTNSBML_DOT__peg_._986.
Subsystem: dibenzothiophene desulfurization

- H2O + 3-Ketolactose ⇌ beta-D-Glucose + 3-Keto-beta-D-galactose in the cytosol. 3-Ketolactose galactohydrolase (EC 3.2.1.23), encoded by 47770__SBML_DOTNSBML_DOT__peg_._1503 or 47770__SBML_DOTNSBML_DOT__peg_._5.
Subsystem: lactose degradation II

- Violaxanthin ⇌ Neoxanthin in the cytosol. violaxanthin-neoxanthin isomerase (epoxide-opening) (EC 5.3.99.9), encoded by 47770__SBML_DOTNSBML_DOT__peg_._2039 or 47770__SBML_DOTNSBML_DOT__peg_._607.
- 9'-cis-Neoxanthin ⇌ 9-cis-Violaxanthin in the cytosol. violaxanthin-neoxanthin isomerase (epoxide-opening) (EC 5.3.99.9), encoded by 47770__SBML_DOTNSBML_DOT__peg_._2039 or 47770__SBML_DOTNSBML_DOT__peg_._607.
Subsystem: Carotenoid biosynthesis

- (Z)-Phenylacetaldehyde oxime ⇌ H2O + Benzyl cyanide in the cytosol. (Z)-phenylacetaldehyde-oxime hydro-lyase (EC 4.99.1.7), encoded by 47770__SBML_DOTNSBML_DOT__peg_._672.
Subsystem: Cyanoamino acid metabolism

- NADH + H+ + Chloral hydrate ⇌ H2O + NAD + Trichloroethanol in the cytosol. Trichloroethanol:NAD+ oxidoreductase (EC 1.1.1.1), encoded by 47770__SBML_DOTNSBML_DOT__peg_._1167.
Subsystem: Metabolism of xenobiotics by cytochrome P450

- ATP + Glycerol ⇌ ADP + H+ + Glycerol-3-phosphate in the cytosol. ATP:glycerol 3-phosphotransferase (EC 2.7.1.30), encoded by 47770__SBML_DOTNSBML_DOT__peg_._991.
- NAD + Glycerol ⇌ NADH + H+ + D-Glyceraldehyde in the cytosol. Glycerol:NAD+ oxidoreductase (EC 1.1.1.-, 1.1.1.1, 1.1.1.21), encoded by 47770__SBML_DOTNSBML_DOT__peg_._1167.
Subsystem: Glycerolipid metabolism

- Phosphate + H+ + GDP-L-galactose ⇌ GDP + L-Galactose 1-phosphate in the cytosol. rxn07493 (EC 2.7.7.-, 2.7.7.69), encoded by 47770__SBML_DOTNSBML_DOT__peg_._1331.
Subsystem: Ascorbate and aldarate metabolism

- CMP-N-acetylneuraminate + GM3 ⇌ CMP + H+ + GD3 in the cytosol. CMP-N-acetylneuraminate:alpha-N-acetylneuraminyl-2,3-beta-D-galactoside alpha-2,8-N-acetylneuraminyltransferase (EC 2.4.99.8), encoded by 47770__SBML_DOTNSBML_DOT__peg_._80.
- H2O + GM1 ⇌ Galactose + GM2 in the cytosol. D-Galactosyl-N-acetyl-D-galactosaminyl-(N-acetylneuraminyl)-D- galactosyl-D-glucosylceramide galactohydrolase (EC 3.2.1.23), encoded by 47770__SBML_DOTNSBML_DOT__peg_._1503 or 47770__SBML_DOTNSBML_DOT__peg_._5.
Subsystem: Glycosphingolipid biosynthesis - ganglio series

- H+ + 4-Carboxymuconolactone → CO2 + 3-oxoadipate-enol-lactone in the cytosol. 4-Carboxymuconolactone carboxy-lyase (EC 4.1.1.44), encoded by 47770__SBML_DOTNSBML_DOT__peg_._1173.
- H2O + NADP + CO2 + Quinol → NADPH + O2 + 2 H+ + 4-Hydroxybenzoate in the cytosol. 4-hydroxybenzoate,NADPH:oxygen oxidoreductase (1-hydroxylating, decarboxylating) (EC 1.14.13.64), no gene assigned.
Subsystem: Benzoate degradation

- Homocysteine + S-Methyl-L-methionine ⇌ 2 L-Methionine + H+ in the cytosol. S-methylmethionine homocysteine transmethylase (EC 2.1.1.10), encoded by 47770__SBML_DOTNSBML_DOT__peg_._1365.
Subsystem: L-methionine salvage from L-homocysteine

- Mandelonitrile + Vicianose ⇌ H2O + (R)-Vicianin in the cytosol. rxn02604 (EC 3.2.1.119), encoded by 47770__SBML_DOTNSBML_DOT__peg_._340.
Subsystem: vicianin bioactivation

- NADPH + H+ + N2-Acetyl-L-aminoadipyl-delta-phosphate → NADP + Phosphate + N2-Acetyl-L-aminoadipate semialdehyde in the cytosol. rxn04658 (EC 1.2.1.-), encoded by 47770__SBML_DOTNSBML_DOT__peg_._1316.
Subsystem: L-lysine biosynthesis V

- H2O + H+ + 5'-Deoxy-5-fluorocytidine ⇌ NH3 + Doxifluridine in the cytosol. 5'-deoxy-5-fluorocytidine aminohydrolase (EC 3.5.4.5), encoded by 47770__SBML_DOTNSBML_DOT__peg_._77.
Subsystem: Drug metabolism - other enzymes

- CO2 + 2-Oxobutyrate ⇌ H+ + Methyloxaloacetate in the cytosol. methyloxaloacetate carboxy-lyase (2-oxobutanoate-forming) (EC 4.1.1.3), encoded by 47770__SBML_DOTNSBML_DOT__peg_._702.
Subsystem: C5-Branched dibasic acid metabolism

- ATP + Sedoheptulose7-phosphate ⇌ ADP + H+ + Sedoheptulose 1,7-bisphosphate in the cytosol. ATP:Sedoheptulose 7-phosphate 1-phosphotransferase (EC 2.7.1.11), encoded by 47770__SBML_DOTNSBML_DOT__peg_._1719 or (47770__SBML_DOTNSBML_DOT__peg_._1249 or 47770__SBML_DOTNSBML_DOT__peg_._1250).
Subsystem: sedoheptulose bisphosphate bypass

- NADP + D-glucose-6-phosphate ⇌ NADPH + H+ + 6-phospho-D-glucono-1-5-lactone in the cytosol. D-glucose-6-phosphate:NADP+ 1-oxidoreductase (EC 1.1.1.363, 1.1.1.49), encoded by 47770__SBML_DOTNSBML_DOT__peg_._541.
Subsystem: pentose phosphate pathway (oxidative branch) I

- ATP + L-Glutamate + Dihydropteroate → ADP + Phosphate + H+ + Dihydrofolate in the cytosol. 7,8-dihydropteroate:L-glutamate ligase (ADP-forming) (EC 6.3.2.12, 6.3.2.17), encoded by 47770__SBML_DOTNSBML_DOT__peg_._236 and 47770__SBML_DOTNSBML_DOT__peg_._236.
- ATP + L-Glutamate + Tetrahydrofolate → ADP + Phosphate + H+ + THF-L-glutamate in the cytosol. Tetrahydrofolate:L-glutamate gamma-ligase (ADP-forming) (EC 6.3.2.17), encoded by 47770__SBML_DOTNSBML_DOT__peg_._236 and 47770__SBML_DOTNSBML_DOT__peg_._236.
Subsystem: Folate biosynthesis

- D-Arabinonate ⇌ H2O + 2-Dehydro-3-deoxy-D-xylonate in the cytosol. D-Arabinonate hydro-lyase (EC 4.2.1.5), encoded by 47770__SBML_DOTNSBML_DOT__peg_._1887 or 47770__SBML_DOTNSBML_DOT__peg_._730.
Subsystem: superpathway of pentose and pentitol degradation

- UDP-N-acetylglucosamine + Undecaprenylphosphate → UMP + Undecaprenyl diphospho N-acetyl-glucosamine in the cytosol. UDP-N-acetyl-D-glucosamine:undecaprenyl-phosphate N-acetyl-D-glucosamine phosphotransferase (EC 2.7.8.33), no gene assigned.
Subsystem: enterobacterial common antigen biosynthesis

- ocdca + ACP → H2O + Octadecanoyl-ACP in the cytosol. fatty-acyl-ACP hydrolase (EC 3.1.2.14), no gene assigned.
- CoA + CO2 + Acetoacetyl-ACP → Acetyl-CoA + Malonyl-acyl-carrierprotein- in the cytosol. FabH (EC 2.3.1.180), no gene assigned.
Subsystem: Fatty acid biosynthesis

- NAD + CoA + 4MOP → NADH + CO2 + Isovaleryl-CoA in the cytosol. 4-methyl-2-oxopentanoate:NAD+ oxidoreductase (CoA-mehtylpropanoylating) (EC 1.2.1.25), no gene assigned.
Subsystem: L-leucine degradation I

- 1-4-Dihydroxy-2-naphthoate + Farnesylfarnesylgeraniol → CO2 + PPi + 2-Demethylmenaquinol 8 in the cytosol. 1,4-dihydroxy-2-naphthoate octaprenyltransferase (EC 2.5.1.74), no gene assigned.
- S-Adenosyl-L-methionine + 2-Demethylmenaquinol 8 → S-Adenosyl-homocysteine + H+ + Menaquinol 8 in the cytosol. S-adenosylmethione:2-demthylmenaquinole methyltransferase (menaquinone 8) (EC 2.1.1.163), no gene assigned.
Subsystem: superpathway of chorismate metabolism

- H2O + NAD + L-Isoleucine → NADH + NH3 + H+ + 3MOP in the cytosol. L-Isoleucine:NAD+ oxidoreductase(deaminating) (EC 1.4.1.9), no gene assigned.
Subsystem: Valine, leucine and isoleucine biosynthesis

- NAD + CoA + 3MOP → NADH + CO2 + 2-Methylbutyryl-CoA in the cytosol. (S)-3-methyl-2-oxopentanoate:NAD+ 2-oxidoreductase (CoA-methylbutanoylating) (EC 1.2.1.-, 1.2.1.25), no gene assigned.
Subsystem: L-isoleucine degradation I